SRR9274879.asm1 (Gibbons-Lab/2021_microbiome_course_data): Murein Recycling
Organism: an organism or community that the file does not name
22 reactions and 9 genes.
The model file names no subsystems; reactions are grouped by the subsystem or pathway that their identifiers have in BiGG, VMH, KEGG or MetaCyc, so a group may be only a fragment of its pathway.

1. D-alanine-D-alanine dipeptidase (ALAALAD), EC 3.4.13.22
   D-Alanyl-D-alanine + H2O => 2 D-Alanine  (cytosol)
   Genes: k141_47_71

2. L-alanyl-gamma-L-glutamate peptidase (LALGP), EC 3.4.13.18
   L-alanine-L-glutamate + H2O => L-Alanine + L-Glutamate  (cytosol)

3. Murein D,D-endopeptidase (murein3px4p) (periplasm) (MDDEP2pp)
   H2O + Two disacharide linked murein units, tripeptide crosslinked tetrapeptide (A2pm->D-ala) (middle of chain) => Two linked disacharide tetrapeptide and tripeptide murein units (uncrosslinked, middle of chain)  (periplasm)

4. Murein lytic transglycosylase (murein4p3p) (periplasm) (MLTGY2pp)
   Two linked disacharide tetrapeptide and tripeptide murein units (uncrosslinked, middle of chain) => N-Acetyl-D-glucosamine(anhydrous)N-Acetylmuramyl-tripeptide + N-Acetyl-D-glucosamine(anhydrous)N-Acetylmuramyl-tetrapeptide  (periplasm)

5. N-Acetyl-D-glucosamine(anhydrous)N-Acetylmuramyl-tripeptide amidase (periplasm) (AGM3PApp)
   N-Acetyl-D-glucosamine(anhydrous)N-Acetylmuramyl-tripeptide + H2O => L-alanine-D-glutamate-meso-2,6-diaminoheptanedioate + N-Acetyl-D-glucosamine(anhydrous)N-Acetylmuramic acid  (periplasm)

6. Tripeptide (LalaDgluMdap) transport via ABC system (periplasm) (3PEPTabcpp)
   L-alanine-D-glutamate-meso-2,6-diaminoheptanedioate [periplasm] + ATP [cytosol] + H2O [cytosol] => L-alanine-D-glutamate-meso-2,6-diaminoheptanedioate [cytosol] + ADP [cytosol] + H+ [cytosol] + Phosphate [cytosol]
   Genes: k141_83_121 or (k141_79_93 and k141_79_94 and k141_83_121) or (k141_79_94 and k141_79_96 and k141_83_152) or (k141_79_94 and k141_83_121 and k141_83_152) or (k141_79_94 and k141_83_152 and k141_83_154)

7. UDP-N-acetylmuramate:L-alanyl-gamma-D-glutamyl-meso-diaminopimelate ligase (UM3PL)
   L-alanine-D-glutamate-meso-2,6-diaminoheptanedioate + ATP + UDP-N-acetylmuramate => ADP + H+ + Phosphate + UDP-N-acetylmuramoyl-L-alanyl-D-gamma-glutamyl-meso-2,6-diaminopimelate  (cytosol)
   Genes: k141_83_113

8. GlcNAc-anhMurNAc transport in via proton symport (periplasm) (AGMt2pp)
   N-Acetyl-D-glucosamine(anhydrous)N-Acetylmuramic acid [periplasm] + H+ [periplasm] => N-Acetyl-D-glucosamine(anhydrous)N-Acetylmuramic acid [cytosol] + H+ [cytosol]

9. N-Acetyl-D-glucosamine(anhydrous)N-Acetylmuramyl beta -1,4-N-acetylglucosaminidase (AGMH)
   N-Acetyl-D-glucosamine(anhydrous)N-Acetylmuramic acid + H2O => N-Acetyl-D-glucosamine + 1,6-anhydrous-N-Acetylmuramate  (cytosol)
   Genes: k141_65_10

10. N-acetylglucosamine kinase (ACGAMK), EC 2.7.1.59
   N-Acetyl-D-glucosamine + ATP => N-Acetyl-D-glucosamine 6-phosphate + ADP + H+  (cytosol)

11. 1,6-anhydrous-N-Acetylmuramate kinase (ANHMK)
   1,6-anhydrous-N-Acetylmuramate + ATP + H2O => N-acetylmuramate 6-phosphate + ADP + H+  (cytosol)

12. GlcNAc-anhMurNAc tripeptide transport in via proton symport (periplasm) (AGM3Pt2pp)
   N-Acetyl-D-glucosamine(anhydrous)N-Acetylmuramyl-tripeptide [periplasm] + H+ [periplasm] => N-Acetyl-D-glucosamine(anhydrous)N-Acetylmuramyl-tripeptide [cytosol] + H+ [cytosol]

13. N-Acetyl-D-glucosamine(anhydrous)N-Acetylmuramyl-tripeptide beta -1,4-N-acetylglucosaminidase (AGM3PH)
   N-Acetyl-D-glucosamine(anhydrous)N-Acetylmuramyl-tripeptide + H2O => N-Acetyl-D-glucosamine + 1,6-anhydrous-N-Acetylmuramyl-tripeptide  (cytosol)
   Genes: k141_65_10

14. Anhydrous-N-Acetylmuramyl-tripeptide amidase (AM3PA)
   1,6-anhydrous-N-Acetylmuramyl-tripeptide + H2O => L-alanine-D-glutamate-meso-2,6-diaminoheptanedioate + 1,6-anhydrous-N-Acetylmuramate  (cytosol)

15. N-Acetyl-D-glucosamine(anhydrous)N-Acetylmuramyl-tetrapeptide amidase (periplasm) (AGM4PApp)
   N-Acetyl-D-glucosamine(anhydrous)N-Acetylmuramyl-tetrapeptide + H2O => L-alanine-D-glutamate-meso-2,6-diaminoheptanedioate-D-alanine + N-Acetyl-D-glucosamine(anhydrous)N-Acetylmuramic acid  (periplasm)

16. Tetrapeptide (LalaDgluMdapDala) transport via ABC system (periplasm) (4PEPTabcpp)
   L-alanine-D-glutamate-meso-2,6-diaminoheptanedioate-D-alanine [periplasm] + ATP [cytosol] + H2O [cytosol] => L-alanine-D-glutamate-meso-2,6-diaminoheptanedioate-D-alanine [cytosol] + ADP [cytosol] + H+ [cytosol] + Phosphate [cytosol]
   Genes: k141_83_121 or (k141_79_93 and k141_79_94 and k141_83_121) or (k141_79_94 and k141_79_96 and k141_83_152) or (k141_79_94 and k141_83_121 and k141_83_152) or (k141_79_94 and k141_83_152 and k141_83_154)

17. UDP-N-acetylmuramate:L-alanyl-gamma-D-glutamyl-meso-diaminopimelate-D-alanine ligase (UM4PL)
   L-alanine-D-glutamate-meso-2,6-diaminoheptanedioate-D-alanine + ATP + UDP-N-acetylmuramate => ADP + H+ + Phosphate + UDP-N-acetylmuramoyl-L-alanyl-D-gamma-glutamyl-meso-2,6-diaminopimelate-D-alanine  (cytosol)
   Genes: k141_83_113

18. UDP-N-acetylmuramoyl-L-alanyl-D-gamma-glutamyl-meso-2,6-diaminopimelate-D-alanine L,D-carboxypeptidase (UM4PCP)
   H2O + UDP-N-acetylmuramoyl-L-alanyl-D-gamma-glutamyl-meso-2,6-diaminopimelate-D-alanine => D-Alanine + UDP-N-acetylmuramoyl-L-alanyl-D-gamma-glutamyl-meso-2,6-diaminopimelate  (cytosol)

19. GlcNAc-anhMurNAc tetrapeptide transport in via proton symport (periplasm) (AGM4Pt2pp)
   N-Acetyl-D-glucosamine(anhydrous)N-Acetylmuramyl-tetrapeptide [periplasm] + H+ [periplasm] => N-Acetyl-D-glucosamine(anhydrous)N-Acetylmuramyl-tetrapeptide [cytosol] + H+ [cytosol]

20. N-Acetyl-D-glucosamine(anhydrous)N-Acetylmuramyl-tetrapeptide beta -1,4-N-acetylglucosaminidase (AGM4PH)
   N-Acetyl-D-glucosamine(anhydrous)N-Acetylmuramyl-tetrapeptide + H2O => N-Acetyl-D-glucosamine + 1,6-anhydrous-N-Acetylmuramyl-tetrapeptide  (cytosol)
   Genes: k141_65_10

21. Anhydrous-N-Acetylmuramyl-tetrapeptide amidase (AM4PA)
   1,6-anhydrous-N-Acetylmuramyl-tetrapeptide + H2O => L-alanine-D-glutamate-meso-2,6-diaminoheptanedioate-D-alanine + 1,6-anhydrous-N-Acetylmuramate  (cytosol)

22. Murein L,D-endopeptidase (murein5px3p) (periplasm) (MLDEP2pp)
   H2O + Two disacharide linked murein units, pentapeptide corsslinked tripeptide (A2pm->A2pm) (middle of chain) => Two linked disacharide pentapeptide and tripeptide murein units (uncrosslinked, middle of chain)  (periplasm)

Genes: k141_83_121, k141_79_93, k141_79_94, k141_79_96, k141_83_152, k141_83_154, k141_65_10, k141_47_71, k141_83_113